Generic genome-scale metabolic model of Homo sapiens (QuantitativeBiology/ai-hackathon-humangem): Alanine, aspartate and glutamate metabolism
Organism: Homo sapiens
42 reactions and 35 genes.

1. 2-(Nomega-L-arginino)succinate arginine-lyase (fumarate-forming), EC 4.3.2.1
   arginine + fumarate <-> argininosuccinate  (cytosol)
   Genes: ASL
   Evidence: PMID 11092456, 12055339
   Rhea 24020; KEGG R01086; MetaNetX MNXR138059

2. (S)-1-pyrroline-5-carboxylate:NAD+ oxidoreductase, EC 1.2.1.88
   1-pyrroline-5-carboxylate + 2 H2O + NAD+ -> glutamate + H+ + NADH  (mitochondria)
   Genes: ALDH4A1
   Rhea 16417; KEGG R00707; MetaNetX MNXR102301

3. L-glutamate:NAD+ oxidoreductase (deaminating), EC 1.4.1.3
   AKG + 2 H+ + NADH + NH3 <-> glutamate + H2O + NAD+  (mitochondria)
   Genes: GLUD1 or GLUD2
   Evidence: PMID 11254391, 3377777
   Rhea 15133; KEGG R00243; MetaNetX MNXR144972

4. L-glutamate:NADP+ oxidoreductase (deaminating), EC 1.4.1.3
   AKG + 2 H+ + NADPH + NH3 <-> glutamate + H2O + NADP+  (mitochondria)
   Genes: GLUD1 or GLUD2
   Evidence: PMID 11254391, 3377777
   Rhea 11612; KEGG R00248; MetaNetX MNXR100086

5. L-Aspartate:2-oxoglutarate aminotransferase, EC 2.6.1.1
   AKG + aspartate <-> glutamate + OAA  (mitochondria)
   Genes: GOT2
   Evidence: PMID 3207426, 7499788, 7719646
   Rhea 21824; KEGG R00355; MetaNetX MNXR192556

6. L-Alanine:2-oxoglutarate aminotransferase, EC 2.6.1.2
   AKG + alanine <-> glutamate + pyruvate  (mitochondria)
   Genes: GPT2
   Evidence: PMID 15663181, 2088925, 454616
   Rhea 19456, 19453; KEGG R00258; MetaNetX MNXR95698

7. 4-aminobutanoate:2-oxoglutarate aminotransferase, EC 2.6.1.19
   4-aminobutyrate + AKG <-> glutamate + succinate semialdehyde  (mitochondria)
   Genes: ABAT
   Rhea 23352; KEGG R01648; MetaNetX MNXR95186

8. L-Glutamate:ammonia ligase (ADP-forming), EC 6.3.1.2
   ATP + glutamate + NH3 -> ADP + glutamine + Pi  (mitochondria)
   Genes: GLUL
   Evidence: PMID 11080211, 1356223, 14583610, 16213501, 7595668, 8838581, 9053810
   Rhea 16169; KEGG R00253; MetaNetX MNXR100024

9. L-glutamine amidohydrolase, EC 3.5.1.2, 3.5.1.38
   glutamine + H2O -> glutamate + H+ + NH3  (mitochondria)
   Genes: GLS
   Evidence: PMID 11015561, 11130979, 17267261, 6704422
   Rhea 15890, 15889; KEGG R00256; MetaNetX MNXR100030

10. L-Glutamine:pyruvate aminotransferase, EC 2.6.1.15, 2.6.1.63
   glutamine + pyruvate -> 2-oxoglutaramate + alanine  (mitochondria)
   Genes: AADAT or KYAT3
   Evidence: PMID 12850267, 1296212, 3003500, 4762917, 4797019, 4822504, 5059882
   Rhea 10400; KEGG R00576; MetaNetX MNXR105309

11. 2-oxoglutaramate amidohydrolase, EC 3.5.1.3
   2-oxoglutaramate + H2O -> AKG + H+ + NH3  (mitochondria)
   Genes: NIT2
   Evidence: PMID 3003502, 319948, 4436326, 5114531, 894284
   Rhea 32963; KEGG R00269; MetaNetX MNXR105306

12. 3-sulfino-L-alanine:2-oxoglutarate aminotransferase, EC 2.6.1.1, 2.6.1.7
   3-sulfinoalanine + AKG + H+ -> 3-sulfinylpyruvic acid + glutamate  (mitochondria)
   Genes: GOT2
   Rhea 70295; KEGG R02619; MetaNetX MNXR147724

13. L-tyrosine:2-oxoglutarate aminotransferase, EC 2.6.1.5, 2.6.1.57, 2.6.1.1
   AKG + tyrosine -> 4-hydroxyphenylpyruvate + glutamate  (mitochondria)
   Genes: GOT2 or TAT
   Rhea 15093; KEGG R00734; MetaNetX MNXR105000

14. succinate-semialdehyde:NAD+ oxidoreductase, EC 1.2.1.24, 1.2.1.16
   H2O + NAD+ + succinate semialdehyde -> 2 H+ + NADH + succinate  (mitochondria)
   Genes: ALDH5A1
   Evidence: PMID 3190233, 656447, 7616245, 7814412
   Rhea 13218, 13217; KEGG R00713; MetaNetX MNXR104540

15. succinate-semialdehyde:NADP+ oxidoreductase, EC 1.2.1.16
   H2O + NADP+ + succinate semialdehyde -> 2 H+ + NADPH + succinate  (mitochondria)
   Evidence: PMID 4066712, 7814412
   Rhea 13214, 13213; KEGG R00714; MetaNetX MNXR104541

16. Formation of 4-Hydroxy-Butyrate, EC 2.3.1.9
   H+ + NADH + succinate semialdehyde -> NAD+ + 4-Hydroxy-Butyrate  (mitochondria)
   Evidence: PMID 9553943, 3126356
   Rhea 23948; KEGG R01644; MetaNetX MNXR145013

17. glutathione:NADP+ oxidoreductase, EC 1.8.1.7
   GSSG + H+ + NADPH -> 2 GSH + NADP+  (mitochondria)
   Genes: GSR
   Evidence: PMID 10708558, 10781871, 1154381, 12821209, 237922, 3003504, 31912, 4380255, 6170346, 8981046, 9621574
   Rhea 11742, 11740; KEGG R00115; MetaNetX MNXR100098

18. Carbon-dioxide:ammonia ligase (ADP-forming,carbamate-phosphorylating), EC 6.3.4.16
   2 ATP + CO2 + H2O + NH3 -> 2 ADP + carbamoyl-phosphate + 2 H+ + Pi  (mitochondria)
   Genes: CPS1
   Evidence: PMID 15897806, 175068, 2893372, 3886433, 4347313, 7248316
   KEGG R00149; MetaNetX MNXR96884

19. glutathione:NADP+ oxidoreductase, EC 1.8.1.7
   GSSG + H+ + NADPH -> 2 GSH + NADP+  (cytosol)
   Genes: GSR
   Evidence: PMID 10708558, 10781871, 1154381, 12821209, 237922, 3003504, 31912, 4380255, 6170346, 8981046, 9621574
   Rhea 11742, 11740; KEGG R00115; MetaNetX MNXR100098

20. gamma-glutamylcyclotransferase (5-oxoproline), EC 4.3.2.9
   5-oxoproline + GSH <-> gamma-glutamylglutathione  (cytosol)
   Genes: GGCT
   Evidence: PMID 2570694, 6150932
   MetaNetX MNXR143334

21. N-acetylglutamate synthase (N-acetyl-L-asparagine), EC 2.3.1.1
   CoA + H+ + N-acetyl-L-asparagine <-> acetyl-CoA + asparagine  (mitochondria)
   Genes: NAGS
   Evidence: PMID 12594532, 12459178
   MetaNetX MNXR103593

22. acetyl-CoA:L-aspartate N-acetyltransferase, EC 2.3.1.17
   acetyl-CoA + aspartate -> CoA + H+ + N-acetyl-L-aspartate  (mitochondria)
   Genes: ASPNAT
   Rhea 14165; KEGG R00487; MetaNetX MNXR189094

23. L-asparagine amidohydrolase, EC 3.4.19.5
   asparagine + H2O -> aspartate + H+ + NH3  (mitochondria)
   Genes: ASRGL1 or ASPG
   Rhea 21016; KEGG R00485; MetaNetX MNXR192440

24. aspartoacylase (N-acetyl-L-asparagine), EC 3.5.1.15
   H2O + N-acetyl-L-asparagine <-> acetate + asparagine  (cytosol)
   Genes: ASPA or ACY3
   Evidence: PMID 10837925, 8252036
   MetaNetX MNXR103711

25. L-asparagine amidohydrolase, EC 3.5.1.1, 3.5.1.38
   asparagine + H2O -> aspartate + H+ + NH3  (cytosol)
   Genes: ASRGL1 or ASPG
   Evidence: PMID 4311065, 4894450
   Rhea 21016; KEGG R00485; MetaNetX MNXR192440

26. L-Citrulline:L-aspartate ligase (AMP-forming), EC 6.3.4.5
   aspartate + ATP + citrulline -> AMP + argininosuccinate + H+ + PPi  (cytosol)
   Genes: ASS1
   Evidence: PMID 12055339, 518841, 6194510, 650761, 652976, 7776957
   Rhea 10932; KEGG R01954; MetaNetX MNXR138060

27. L-Aspartate:2-oxoglutarate aminotransferase, EC 2.6.1.1
   AKG + aspartate <-> glutamate + OAA  (cytosol)
   Genes: GOT1 or GOT1L1
   Evidence: PMID 3207426, 7499788, 7719646
   Rhea 21824; KEGG R00355; MetaNetX MNXR192556

28. L-Glutamate:ammonia ligase (ADP-forming), EC 6.3.1.2
   ATP + glutamate + NH3 -> ADP + glutamine + Pi  (cytosol)
   Genes: GLUL
   Evidence: PMID 11080211, 1356223, 14583610, 16213501, 7595668, 8838581, 9053810
   Rhea 16169; KEGG R00253; MetaNetX MNXR100024

29. L-aspartate:L-glutamine amido-ligase (AMP-forming), EC 6.3.5.4
   aspartate + ATP + glutamine + H2O -> AMP + asparagine + glutamate + H+ + PPi  (cytosol)
   Genes: ASNS
   Evidence: PMID 4216348
   Rhea 12228; KEGG R00578; MetaNetX MNXR153021

30. L-Alanine:2-oxoglutarate aminotransferase, EC 2.6.1.2
   AKG + alanine <-> glutamate + pyruvate  (cytosol)
   Genes: GPT
   Evidence: PMID 15663181, 2088925, 454616
   Rhea 19456, 19453; KEGG R00258; MetaNetX MNXR95698

31. L-glutamate 1-carboxy-lyase (4-aminobutanoate-forming), EC 4.1.1.15
   glutamate + H+ -> 4-aminobutyrate + CO2  (cytosol)
   Genes: GAD1 or GAD2
   Rhea 17785; KEGG R00261; MetaNetX MNXR95942

32. glutamic-pyruvic transaminase ((S)-2-aminobutanoate), EC 2.6.1.2
   (S)-2-aminobutanoate + AKG <-> 2-oxobutyrate + glutamate  (cytosol)
   Genes: GPT
   Evidence: PMID 6820415
   Rhea 70223; KEGG R10991; MetaNetX MNXR103594

33. L-Glutamine:pyruvate aminotransferase, EC 2.6.1.15, 2.6.1.63
   glutamine + pyruvate -> 2-oxoglutaramate + alanine  (cytosol)
   Genes: KYAT1
   Evidence: PMID 12850267, 1296212, 3003500, 4762917, 4797019, 4822504, 5059882
   Rhea 10400; KEGG R00576; MetaNetX MNXR105309

34. 2-oxoglutaramate amidohydrolase, EC 3.5.1.3
   2-oxoglutaramate + H2O -> AKG + H+ + NH3  (cytosol)
   Genes: NIT2
   Evidence: PMID 3003502, 319948, 4436326, 5114531, 894284
   Rhea 32963; KEGG R00269; MetaNetX MNXR105306

35. alanine racemase
   D-alanine <-> alanine  (cytosol)
   Rhea 20249; KEGG R00401; MetaNetX MNXR95693

36. L-glutamine amidohydrolase, EC 3.5.1.2, 3.5.1.38
   glutamine + H2O -> glutamate + H+ + NH3  (cytosol)
   Genes: CAD or GLS2
   Evidence: PMID 11015561, 11130979, 17267261, 6704422
   Rhea 15890, 15889; KEGG R00256; MetaNetX MNXR100030

37. D-Aspartate:oxygen oxidoreductase (deaminating), EC 1.4.3.1
   D-aspartate + FAD + H2O -> FADH2 + H+ + NH3 + OAA  (peroxisome)
   Genes: DDO
   Rhea 12513, 12512; KEGG R00359

38. N-Acetyl-L-aspartate amidohydrolase, EC 3.5.1.15
   H2O + N-acetyl-L-aspartate -> acetate + aspartate  (cytosol)
   Genes: ASPA or ACY3
   Rhea 59408; KEGG R00488; MetaNetX MNXR106555

39. carbamoyl-phosphate synthase (ATP), EC 6.3.4.16
   2 ATP + HCO3- + NH3 -> 2 ADP + carbamoyl-phosphate + H+ + Pi  (mitochondria)
   Genes: CPS1
   Rhea 18029; KEGG R07641; MetaNetX MNXR96486

40. MAR20071, EC 4.3.2.8
   epsilon-(gamma-L-Glutamyl)-L-lysine -> 5-oxoproline + lysine  (cytosol)
   Genes: GGACT
   Rhea 16962, 16961; KEGG R11862; MetaNetX MNXR165843

41. gamma-glutamylcyclotransferase ((S)-2-aminobutanoate), EC 4.3.2.9
   (S)-2-aminobutanoate + 5-oxoproline <-> gamma-L-glutamyl-L-alpha-aminobutyrate  (cytosol)
   Genes: GGCT
   Evidence: PMID 2570694, 6150932
   MetaNetX MNXR143333

42. MAR20072, EC 4.3.2.8
   epsilon-(gamma-L-Glutamyl)-L-lysine -> 5-oxoproline + lysine  (nucleus)
   Genes: GGACT
   Rhea 16962, 16961; KEGG R11862; MetaNetX MNXR165843

Genes: GLUD1, GLUD2, ASS1, ASL, ALDH4A1, GOT2, GOT1, GOT1L1, ASRGL1, ASPG, GSR, CPS1, GLUL, GLS, GPT, ASNS, GPT2, NIT2, KYAT1, AADAT, KYAT3, ALDH5A1, GAD1, GAD2, ABAT, TAT, NAGS, ASPA, ACY3, GGCT, DDO, ASPNAT, CAD, GLS2, GGACT